AGORA2 Salmonella enterica subsp enterica serovar Heidelberg str CFSAN00325, a genome-scale metabolic model of Salmonella enterica subsp enterica serovar Heidelberg str CFSAN00325: subsystems with one or two reactions

Carbon fixation pathways in prokaryotes
1. 3-Hydroxypropionyl-CoA hydro-lyase
   3-hydroxypropanoyl-CoA(4-) <-> Water + acryloyl-CoA(4-)  (cytosol)
   Genes: CFSAN00325_RS32845 or CFSAN00325_RS37520

Methane metabolism
1. D-arabino-3-Hexulose 6-phosphate formaldehyde-lyase, EC 4.1.2.43
   formaldehyde + D-ribulose 5-phosphate(2-) <-> D-arabino-6-Phospho-hex-3-ulose  (cytosol)
   Genes: CFSAN00325_RS34085
2. 6-phospho-3-hexuloisomerase, EC 5.3.1.27
   D-arabino-6-Phospho-hex-3-ulose <-> D-Fructose 6-phosphate  (cytosol)
   Genes: CFSAN00325_RS34080 or CFSAN00325_RS42245

Phosphonate and phosphinate metabolism
1. 2 aminoethylphosphonate pyruvate transaminase, EC 2.6.1.37
   (2-Aminoethyl)phosphonate + Pyruvate -> L-alanine + Phosphonoacetaldehyde  (cytosol)
   Genes: CFSAN00325_RS45180

Aminobenzoate degradation
1. Acylamide aminohydrolase, EC 3.5.1.4
   Benzamide + Water -> benzoate + Ammonium  (cytosol)
   Genes: CFSAN00325_RS46055 or CFSAN00325_RS44210

Transport, extracellular
1. Benzamide diffusion extracellular to periplasm
   Benzamide [extracellular space] <-> Benzamide [periplasm]

Biosynthesis of siderophore group nonribosomal peptides
1. isochorismatase, EC 3.3.2.1
   Water + Isochorismate -> 2,3-Dihydro-2,3-dihydroxybenzoate + Pyruvate  (cytosol)
   Genes: CFSAN00325_RS44380
2. 2,3-dihydro-2,3-dihydroxybenzoate dehydrogenase, EC 1.3.1.28
   2,3-Dihydro-2,3-dihydroxybenzoate + Nicotinamide adenine dinucleotide <-> 2,3-Dihydroxybenzoate + proton + Nicotinamide adenine dinucleotide - reduced  (cytosol)
   Genes: CFSAN00325_RS44375

Nucleotide sugar metabolism
1. Glucose-1-Phosphate Thymidylyltransferase, EC 2.7.7.24
   dTTP + D-Glucose 1-phosphate + proton -> dTDP-glucose(2-) + Diphosphate  (cytosol)
   Genes: CFSAN00325_RS24305 or CFSAN00325_RS30785
2. DTDPglucose 4, 6-Dehydratase, EC 4.2.1.46
   dTDP-glucose(2-) -> dTDP-4-dehydro-6-deoxy-alpha-D-glucose(2-) + Water  (cytosol)
   Genes: CFSAN00325_RS24310 or CFSAN00325_RS30775

tRNA Charging
1. glutamyl-tRNA reductase, EC 1.2.1.70
   L-Glutamyl-tRNA(Glu) + proton + Nicotinamide adenine dinucleotide phosphate - reduced -> L-Glutamate 1-semialdehyde + Nicotinamide adenine dinucleotide phosphate + tRNA (Glu)  (cytosol)
   Genes: CFSAN00325_RS32325
2. Glutamyl-tRNA synthetase, EC 6.1.1.17
   ATP + L-glutamate + tRNA (Glu) -> AMP + L-Glutamyl-tRNA(Glu) + Diphosphate  (cytosol)
   Genes: CFSAN00325_RS32695

Miscellaneous
1. Carboxylic Acid Dissociation, EC 4.2.1.1
   Carbon dioxide + Water <-> proton + Bicarbonate  (cytosol)
   Genes: CFSAN00325_RS36815

Squalene and cholesterol synthesis
1. Isopentenyl-Diphosphate D-Isomerase, EC 5.3.3.2
   Isopentenyl diphosphate <-> Dimethylallyl diphosphate  (cytosol)
   Genes: CFSAN00325_RS42330

Aminophosphonate metabolism
1. phosphonoacetaldehyde hydrolase, EC 3.11.1.1
   Water + Phosphonoacetaldehyde -> Acetaldehyde + hydrogenphosphate  (cytosol)
   Genes: CFSAN00325_RS45175

Oxidative phosphorylation
1. Inorganic Diphosphatase, EC 3.6.1.1
   Water + Diphosphate -> proton + 2 hydrogenphosphate  (cytosol)
   Genes: CFSAN00325_RS40170

Lipoate metabolism
1. RE1944, EC 2.3.1.65
   ATP + Lipoate <-> lipoyl-AMP(1-) + Diphosphate  (cytosol)
   Genes: CFSAN00325_RS48730 or CFSAN00325_RS48725

Selenoamino acid metabolism
1. Selenophosphate Synthase, EC 2.7.9.3
   ATP + Water + Selenide -> AMP + hydrogenphosphate + Selenophosphate  (cytosol)
   Genes: CFSAN00325_RS37825

Naphthalene degradation
1. Acetyl-CoA:acetoacetyl-CoA transferase, alpha subunit (EC 2.8.3.8), EC 2.8.3.-
   Naphthyl-2-methyl-succinic acid + Succinyl-CoA <-> Naphthyl-2-methyl-succinyl-CoA + Succinate  (cytosol)
   Genes: CFSAN00325_RS27630 and CFSAN00325_RS27630